Pathway: Steroid degradation - Paenarthrobacter sp. NyZ202
KEGG pathway pany00984
Organism: Paenarthrobacter sp. NyZ202 (Prokaryotes > Bacteria > Actinomycetota > Paenarthrobacter)
Genes are placed on KEGG's reference pathway by orthology. The organism may not use every step.
Only part of this genome's gene assignments is listed here.
Class: Metabolism > Xenobiotics biodegradation and metabolism

Reactions:
  Cholesterol => Cholest-4-en-3-one. Cholesterol + Oxygen <=> Cholest-4-en-3-one + Hydrogen peroxide (R01459, EC 1.1.3.6). Catalysed by cholesterol oxidase: ACPFL9_06845.
